Porphyrin and chlorophyll metabolism in Danio rerio
Subsystem of Path2Models BMID000000142036, a genome-scale metabolic model of Danio rerio. It holds 23 reactions and 34 genes.
The model assigns no subsystems; reactions are grouped by the KEGG pathway of their KEGG reaction, so a group may be only a fragment of its pathway. Arrows are two-way because the pipeline did not curate directions.

1. succinyl-CoA:glycine C-succinyltransferase (decarboxylating), EC 2.3.1.37
   H(+) + glycine + succinyl-CoA(5-) <-> CoA + CO(2) + 5-aminolevulinate  (intracellular)
   Genes: alas2 or alas1

2. 5-aminolevulinate hydro-lyase (adding 5-aminolevulinate and cyclizing; porphobilinogen-forming), EC 4.2.1.24
   H(+) + 2 H2O + porphobilinogen(1-) <-> 2 5-aminolevulinate  (intracellular)
   Genes: alad

3. Coproporphyrinogen:oxygen oxidoreductase(decarboxylating), EC 1.3.3.3
   2 H(+) + dioxygen + coproporphyrinogen III(4-) <-> 2 CO(2) + 2 H2O + protoporphyrinogen(2-)  (intracellular)
   Genes: cpox

4. Uroporphyrinogen-III carboxy-lyase, EC 4.1.1.37
   4 H(+) + uroporphyrinogen III(8-) <-> 4 CO(2) + coproporphyrinogen III(4-)  (intracellular)
   Genes: urod

5. Uroporphyrinogen I carboxy-lyase, EC 4.1.1.37
   4 H(+) + uroporphyrinogen I <-> 4 CO(2) + coproporphyrinogen I  (intracellular)
   Genes: urod

6. coproporphyrinogen-III:S-adenosyl-L-methionine oxidoreductase(decarboxylating), EC 1.3.99.22
   2 CO(2) + 2 5'-deoxyadenosine + protoporphyrinogen(2-) + 2 L-methionine zwitterion <-> 2 S-adenosyl-L-methionine + coproporphyrinogen III(4-)  (intracellular)
   Genes: cpox

7. protoporphyrinogen-IX:oxygen oxidoreductase, EC 1.3.3.4
   3 hydrogen peroxide + Protoporphyrin <-> protoporphyrinogen(2-) + 3 dioxygen  (intracellular)
   Genes: ppox

8. Fe(II):oxygen oxidoreductase, EC 1.16.3.1
   4 H(+) + 4 Fe(2+) + dioxygen <-> 4 Fe(3+) + 2 H2O  (intracellular)
   Genes: fthl27 or fth1a or cp

9. Hemoglobin:oxygen oxidoreductase (alpha-methylene-oxydizing, hydroxylating), EC 1.14.99.3
   Fe(3+) + 3 H2O + carbon monoxide(1+) + biliverdin(2-) + FAD + globin <-> FADH2 + 3 dioxygen + hemoglobin  (intracellular)
   Genes: hmox2a or hmox2b or hmox1a

10. protoporphyrinogen IX:menaquinone oxidoreductase, EC 1.3.5.3
   Protoporphyrin + 3 Menaquinol <-> protoporphyrinogen(2-) + 3 Menaquinone  (intracellular)
   Genes: ppox

11. Bilirubin:NAD+ oxidoreductase, EC 1.3.1.24
   H(+) + NADH(2-) + biliverdin(2-) <-> bilirubin(2-) + NAD(+)  (intracellular)
   Genes: blvrb or blvra

12. UDPglucuronate beta-D-glucuronosyltransferase(acceptor-unspecific), EC 2.4.1.17
   bilirubin(2-) + 2 UDP-alpha-D-glucuronate(3-) <-> bis(beta-glucosyluronate)bilirubin + 2 UDP  (intracellular)
   Genes: ugt2b3 or ugt2a1 or 100148803 or ugt1ab or ugt2a2 or ugt5g1 or ugt1a1 or ugt2b6

13. Bilirubin beta-diglucuronide glucuronosohydrolase, EC 1.-.-.-, 3.2.1.31
   bis(beta-glucosyluronate)bilirubin + 2 H2O + 3 AH2 <-> 2 D-glucopyranuronate + 3 an oxidized electron acceptor + D-Urobilinogen  (intracellular)
   Genes: gusb or gusb

14. Bilirubin:NADP+ oxidoreductase, EC 1.3.1.24
   H(+) + biliverdin(2-) + NADPH <-> NADP(+) + bilirubin(2-)  (intracellular)
   Genes: blvrb or blvra

15. Cytochrome c apocytochrome-c-lyase, EC 4.4.1.17
   holocytochrome c <-> heme b + Apocytochrome c  (intracellular)
   Genes: hccsa.1 or hccsb

16. protoheme IX farnesyltransferase, EC 2.5.1.-
   H2O + heme b + Farnesyl diphosphate <-> diphosphate(3-) + ferroheme o  (intracellular)
   Genes: cox10

17. R07412
   ferroheme o <-> heme a  (intracellular)
   Genes: cox15

18. L-glutamate:tRNA(Glu) ligase (AMP-forming), EC 6.1.1.17, 6.1.1.24
   ATP + L-glutamate + tRNA(Glu) <-> diphosphate(3-) + AMP + L-glutamyl-tRNA(Glu)  (intracellular)
   Genes: eprs1 or ears2

19. protoheme ferro-lyase (protoporphyrin-forming), EC 4.99.1.1
   2 H(+) + heme b <-> Fe(2+) + Protoporphyrin  (intracellular)
   Genes: fech

20. Hydroxymethylbilane hydro-lyase(cyclizing), EC 4.2.1.75
   H2O + uroporphyrinogen III(8-) <-> preuroporphyrinogen(8-)  (intracellular)
   Genes: uros

21. porphobilinogen:(4-[2-carboxyethyl]-3-[carboxymethyl]pyrrol-2-yl)methyltransferase (hydrolysing), EC 2.5.1.61, 4.2.1.24, 4.3.1.8
   H2O + 4 porphobilinogen(1-) <-> 4 NH4(+) + preuroporphyrinogen(8-)  (intracellular)
   Genes: hmbsb or hmbsa

22. ATP:cob(I)yrinic acid-a,c-diamide Cobeta-adenosyltransferase, EC 2.5.1.17
   H(+) + ATP + Cob(I)yrinate a,c diamide <-> adenosylcob(III)yrinate a,c-diamide + triphosphate(4-)  (intracellular)
   Genes: mmab

23. ATP:cobinamide Cobeta-adenosyltransferase, EC 2.5.1.17
   H(+) + cob(I)inamide + ATP <-> triphosphate(4-) + adenosylcobinamide  (intracellular)
   Genes: mmab